A KEGG organism pathway
Organism: Corynebacterium glutamicum K051 (Prokaryotes > Bacteria > Actinomycetota > Corynebacterium) (part 1 of 6)
Projected from a reference pathway through KEGG orthologs, so not all of it need apply to this organism.

[Reaction sequence 1]
1. Acetyl-[acyl-carrier protein] + Malonyl-[acyl-carrier protein] <=> Acetoacetyl-[acp]. Acetyl-[acyl-carrier protein] + Malonyl-[acyl-carrier protein] <=> Acetoacetyl-[acp] + CO2 + Acyl-carrier protein (R04355, EC 2.3.1.-). Catalysed by fatty acid synthase, bacteria type: Fas-IB (WA5_0802), Fas-IA (WA5_2409).
2. Acetoacetyl-[acp] <=> (3R)-3-Hydroxybutanoyl-[acyl-carrier protein]. (3R)-3-Hydroxybutanoyl-[acyl-carrier protein] + NADP+ <=> Acetoacetyl-[acp] + NADPH + H+ (R04533, EC 1.1.1.100, 2.3.1.-). Catalysed by 3-oxoacyl-[acyl-carrier protein] reductase: FabG (WA5_0689); fatty acid synthase, bacteria type: Fas-IB, Fas-IA.
3. (3R)-3-Hydroxybutanoyl-[acyl-carrier protein] <=> But-2-enoyl-[acyl-carrier protein]. (3R)-3-Hydroxybutanoyl-[acyl-carrier protein] <=> But-2-enoyl-[acyl-carrier protein] + H2O (R04428, EC 2.3.1.-). Catalysed by fatty acid synthase, bacteria type: Fas-IB, Fas-IA.
4. But-2-enoyl-[acyl-carrier protein] <=> Butyryl-[acp]. Butyryl-[acp] + NAD+ <=> But-2-enoyl-[acyl-carrier protein] + NADH + H+ (R04429, EC 2.3.1.-). Catalysed by fatty acid synthase, bacteria type: Fas-IB, Fas-IA.
5. Butyryl-[acp] + Malonyl-[acyl-carrier protein] <=> 3-Oxohexanoyl-[acp]. Butyryl-[acp] + Malonyl-[acyl-carrier protein] <=> 3-Oxohexanoyl-[acp] + CO2 + Acyl-carrier protein (R04952, EC 2.3.1.-). Catalysed by fatty acid synthase, bacteria type: Fas-IB, Fas-IA.
6. 3-Oxohexanoyl-[acp] <=> (3R)-3-Hydroxyhexanoyl-[acyl-carrier protein]. (3R)-3-Hydroxyhexanoyl-[acyl-carrier protein] + NADP+ <=> 3-Oxohexanoyl-[acp] + NADPH + H+ (R04953, EC 1.1.1.100, 2.3.1.-). Catalysed by 3-oxoacyl-[acyl-carrier protein] reductase: FabG; fatty acid synthase, bacteria type: Fas-IB, Fas-IA.
7. (3R)-3-Hydroxyhexanoyl-[acyl-carrier protein] <=> trans-Hex-2-enoyl-[acp]. (3R)-3-Hydroxyhexanoyl-[acyl-carrier protein] <=> trans-Hex-2-enoyl-[acp] + H2O (R04954, EC 2.3.1.-). Catalysed by fatty acid synthase, bacteria type: Fas-IB, Fas-IA.
8. trans-Hex-2-enoyl-[acp] <=> Hexanoyl-[acp]. Hexanoyl-[acp] + NAD+ <=> trans-Hex-2-enoyl-[acp] + NADH + H+ (R04955, EC 2.3.1.-). Catalysed by fatty acid synthase, bacteria type: Fas-IB, Fas-IA.
9. Hexanoyl-[acp] + Malonyl-[acyl-carrier protein] <=> 3-Oxooctanoyl-[acp]. Hexanoyl-[acp] + Malonyl-[acyl-carrier protein] <=> 3-Oxooctanoyl-[acp] + CO2 + Acyl-carrier protein (R04957, EC 2.3.1.-). Catalysed by fatty acid synthase, bacteria type: Fas-IB, Fas-IA.
10. 3-Oxooctanoyl-[acp] <=> (3R)-3-Hydroxyoctanoyl-[acyl-carrier protein]. (3R)-3-Hydroxyoctanoyl-[acyl-carrier protein] + NADP+ <=> 3-Oxooctanoyl-[acp] + NADPH + H+ (R04536, EC 1.1.1.100, 2.3.1.-). Catalysed by 3-oxoacyl-[acyl-carrier protein] reductase: FabG; fatty acid synthase, bacteria type: Fas-IB, Fas-IA.
11. (3R)-3-Hydroxyoctanoyl-[acyl-carrier protein] <=> trans-Oct-2-enoyl-[acp]. (3R)-3-Hydroxyoctanoyl-[acyl-carrier protein] <=> trans-Oct-2-enoyl-[acp] + H2O (R04537, EC 2.3.1.-). Catalysed by fatty acid synthase, bacteria type: Fas-IB, Fas-IA.
12. trans-Oct-2-enoyl-[acp] <=> Octanoyl-[acp]. Octanoyl-[acp] + NAD+ <=> trans-Oct-2-enoyl-[acp] + NADH + H+ (R04958, EC 2.3.1.-). Catalysed by fatty acid synthase, bacteria type: Fas-IB, Fas-IA.
13. Octanoyl-[acp] + Malonyl-[acyl-carrier protein] <=> 3-Oxodecanoyl-[acp]. Octanoyl-[acp] + Malonyl-[acyl-carrier protein] <=> 3-Oxodecanoyl-[acp] + CO2 + Acyl-carrier protein (R04960, EC 2.3.1.-). Catalysed by fatty acid synthase, bacteria type: Fas-IB, Fas-IA.
14. 3-Oxodecanoyl-[acp] <=> (3R)-3-Hydroxydecanoyl-[acyl-carrier protein]. (3R)-3-Hydroxydecanoyl-[acyl-carrier protein] + NADP+ <=> 3-Oxodecanoyl-[acp] + NADPH (R04534, EC 1.1.1.100, 2.3.1.-). Catalysed by 3-oxoacyl-[acyl-carrier protein] reductase: FabG; fatty acid synthase, bacteria type: Fas-IB, Fas-IA.
15. (3R)-3-Hydroxydecanoyl-[acyl-carrier protein] <=> trans-Dec-2-enoyl-[acp]. (3R)-3-Hydroxydecanoyl-[acyl-carrier protein] <=> trans-Dec-2-enoyl-[acp] + H2O (R04535, EC 2.3.1.-). Catalysed by fatty acid synthase, bacteria type: Fas-IB, Fas-IA.
16. trans-Dec-2-enoyl-[acp] <=> Decanoyl-[acp]. Decanoyl-[acp] + NAD+ <=> trans-Dec-2-enoyl-[acp] + NADH + H+ (R04961, EC 2.3.1.-). Catalysed by fatty acid synthase, bacteria type: Fas-IB, Fas-IA.
17. Decanoyl-[acp] + Malonyl-[acyl-carrier protein] <=> 3-Oxododecanoyl-[acp]. Decanoyl-[acp] + Malonyl-[acyl-carrier protein] <=> 3-Oxododecanoyl-[acp] + CO2 + Acyl-carrier protein (R04963, EC 2.3.1.-). Catalysed by fatty acid synthase, bacteria type: Fas-IB, Fas-IA.
18. 3-Oxododecanoyl-[acp] <=> (3R)-3-Hydroxydodecanoyl-[acyl-carrier protein]. (3R)-3-Hydroxydodecanoyl-[acyl-carrier protein] + NADP+ <=> 3-Oxododecanoyl-[acp] + NADPH + H+ (R04964, EC 1.1.1.100, 2.3.1.-). Catalysed by 3-oxoacyl-[acyl-carrier protein] reductase: FabG; fatty acid synthase, bacteria type: Fas-IB, Fas-IA.
19. (3R)-3-Hydroxydodecanoyl-[acyl-carrier protein] <=> trans-Dodec-2-enoyl-[acp]. (3R)-3-Hydroxydodecanoyl-[acyl-carrier protein] <=> trans-Dodec-2-enoyl-[acp] + H2O (R04965, EC 2.3.1.-). Catalysed by fatty acid synthase, bacteria type: Fas-IB, Fas-IA.
20. trans-Dodec-2-enoyl-[acp] <=> Dodecanoyl-[acyl-carrier protein]. Dodecanoyl-[acyl-carrier protein] + NAD+ <=> trans-Dodec-2-enoyl-[acp] + NADH + H+ (R04724, EC 2.3.1.-). Catalysed by fatty acid synthase, bacteria type: Fas-IB, Fas-IA.
21. Dodecanoyl-[acyl-carrier protein] + Malonyl-[acyl-carrier protein] <=> 3-Oxotetradecanoyl-[acp]. Dodecanoyl-[acyl-carrier protein] + Malonyl-[acyl-carrier protein] <=> 3-Oxotetradecanoyl-[acp] + CO2 + Acyl-carrier protein (R04726, EC 2.3.1.-). Catalysed by fatty acid synthase, bacteria type: Fas-IB, Fas-IA.
22. 3-Oxotetradecanoyl-[acp] <=> (3R)-3-Hydroxytetradecanoyl-[acyl-carrier protein]. (3R)-3-Hydroxytetradecanoyl-[acyl-carrier protein] + NADP+ <=> 3-Oxotetradecanoyl-[acp] + NADPH + H+ (R04566, EC 1.1.1.100, 2.3.1.-). Catalysed by 3-oxoacyl-[acyl-carrier protein] reductase: FabG; fatty acid synthase, bacteria type: Fas-IB, Fas-IA.
23. (3R)-3-Hydroxytetradecanoyl-[acyl-carrier protein] <=> trans-Tetradec-2-enoyl-[acp]. (3R)-3-Hydroxytetradecanoyl-[acyl-carrier protein] <=> trans-Tetradec-2-enoyl-[acp] + H2O (R04568, EC 2.3.1.-). Catalysed by fatty acid synthase, bacteria type: Fas-IB, Fas-IA.
24. trans-Tetradec-2-enoyl-[acp] <=> Tetradecanoyl-[acp]. Tetradecanoyl-[acp] + NAD+ <=> trans-Tetradec-2-enoyl-[acp] + NADH + H+ (R04966, EC 2.3.1.-). Catalysed by fatty acid synthase, bacteria type: Fas-IB, Fas-IA.
25. Tetradecanoyl-[acp] + Malonyl-[acyl-carrier protein] <=> 3-Oxohexadecanoyl-[acp]. Tetradecanoyl-[acp] + Malonyl-[acyl-carrier protein] <=> 3-Oxohexadecanoyl-[acp] + CO2 + Acyl-carrier protein (R04968, EC 2.3.1.-). Catalysed by fatty acid synthase, bacteria type: Fas-IB, Fas-IA.
26. 3-Oxohexadecanoyl-[acp] <=> (3R)-3-Hydroxypalmitoyl-[acyl-carrier protein]. (3R)-3-Hydroxypalmitoyl-[acyl-carrier protein] + NADP+ <=> 3-Oxohexadecanoyl-[acp] + NADPH + H+ (R04543, EC 1.1.1.100, 2.3.1.-). Catalysed by 3-oxoacyl-[acyl-carrier protein] reductase: FabG; fatty acid synthase, bacteria type: Fas-IB, Fas-IA.
27. (3R)-3-Hydroxypalmitoyl-[acyl-carrier protein] <=> trans-Hexadec-2-enoyl-[acp]. (3R)-3-Hydroxypalmitoyl-[acyl-carrier protein] <=> trans-Hexadec-2-enoyl-[acp] + H2O (R04544, EC 2.3.1.-). Catalysed by fatty acid synthase, bacteria type: Fas-IB, Fas-IA.
28. trans-Hexadec-2-enoyl-[acp] <=> Hexadecanoyl-[acp]. Hexadecanoyl-[acp] + NAD+ <=> trans-Hexadec-2-enoyl-[acp] + NADH + H+ (R04969, EC 2.3.1.-). Catalysed by fatty acid synthase, bacteria type: Fas-IB, Fas-IA.

[Reaction sequence 2]
1. Acetyl-CoA + Oxaloacetate <=> Citrate. Citrate + CoA <=> Acetyl-CoA + H2O + Oxaloacetate (R00351, EC 2.3.3.1, 2.3.3.5). Catalysed by citrate synthase: GltA (WA5_0795); 2-methylcitrate synthase: PrpC2 (WA5_0630), PrpC1 (WA5_0666).
2. Citrate <=> Isocitrate. Citrate <=> cis-Aconitate + H2O (R01325, EC 4.2.1.3). Catalysed by aconitate hydratase A / 2-methylisocitrate dehydratase: Acn (WA5_1482). Then: Isocitrate <=> cis-Aconitate + H2O (R01900, EC 4.2.1.3). Catalysed by aconitate hydratase A / 2-methylisocitrate dehydratase: Acn. Alternatively: Citrate <=> Isocitrate (R01324, EC 4.2.1.3). Catalysed by aconitate hydratase A / 2-methylisocitrate dehydratase: Acn.
3. Isocitrate <=> 2-Oxoglutarate. Isocitrate + NADP+ <=> Oxalosuccinate + NADPH + H+ (R01899, EC 1.1.1.42). Catalysed by isocitrate dehydrogenase: Icd (WA5_0634). Then: Oxalosuccinate <=> 2-Oxoglutarate + CO2 (R00268, EC 1.1.1.42). Catalysed by isocitrate dehydrogenase: Icd. Alternatively: Isocitrate + NADP+ <=> 2-Oxoglutarate + CO2 + NADPH + H+ (R00267, EC 1.1.1.42). Catalysed by isocitrate dehydrogenase: Icd.
4. 2-Oxoglutarate + Enzyme N6-(lipoyl)lysine => [Dihydrolipoyllysine-residue succinyltransferase] S-succinyldihydrolipoyllysine. 2-Oxoglutarate + Thiamin diphosphate <=> 3-Carboxy-1-hydroxypropyl-ThPP + CO2 (R00621, EC 1.2.4.2). Catalysed by multifunctional 2-oxoglutarate metabolism enzyme: Kgd (WA5_1084). Then: 3-Carboxy-1-hydroxypropyl-ThPP + Enzyme N6-(lipoyl)lysine <=> [Dihydrolipoyllysine-residue succinyltransferase] S-succinyldihydrolipoyllysine + Thiamin diphosphate (R03316, EC 1.2.4.2). Catalysed by multifunctional 2-oxoglutarate metabolism enzyme: Kgd. Alternatively: 2-Oxoglutarate + Enzyme N6-(lipoyl)lysine <=> [Dihydrolipoyllysine-residue succinyltransferase] S-succinyldihydrolipoyllysine + CO2 (R01700, EC 1.2.4.2). Catalysed by multifunctional 2-oxoglutarate metabolism enzyme: Kgd.
5. [Dihydrolipoyllysine-residue succinyltransferase] S-succinyldihydrolipoyllysine => Succinyl-CoA + Enzyme N6-(dihydrolipoyl)lysine. Succinyl-CoA + Enzyme N6-(dihydrolipoyl)lysine <=> CoA + [Dihydrolipoyllysine-residue succinyltransferase] S-succinyldihydrolipoyllysine (R02570, EC 2.3.1.61). Catalysed by multifunctional 2-oxoglutarate metabolism enzyme: Kgd.
6. Enzyme N6-(dihydrolipoyl)lysine <=> Enzyme N6-(lipoyl)lysine. Enzyme N6-(dihydrolipoyl)lysine + NAD+ <=> Enzyme N6-(lipoyl)lysine + NADH + H+ (R07618, EC 1.8.1.4). Catalysed by dihydrolipoyl dehydrogenase: Lpd (WA5_0355).
7. Succinyl-CoA <=> Succinate. ATP + Succinate + CoA <=> ADP + Orthophosphate + Succinyl-CoA (R00405, EC 6.2.1.5). Catalysed by succinyl-CoA synthetase alpha subunit: SucD (WA5_2476); succinyl-CoA synthetase beta subunit: SucC (WA5_2477). Alternatively: Succinyl-CoA + Acetate <=> Acetyl-CoA + Succinate (R10343, EC 2.8.3.18). Catalysed by succinyl-CoA:acetate CoA-transferase: ActA (WA5_2480).
8. Succinate <=> Fumarate. Quinone + Succinate <=> Hydroquinone + Fumarate (R02164, EC 1.3.5.1). Catalysed by succinate dehydrogenase flavoprotein subunit: SdhA (WA5_0360); succinate dehydrogenase iron-sulfur subunit: SdhB (WA5_0361); succinate dehydrogenase cytochrome b subunit: SdhCD (WA5_0359).
9. Fumarate <=> (S)-Malate. (S)-Malate <=> Fumarate + H2O (R01082, EC 4.2.1.2). Catalysed by fumarate hydratase, class II: FumC (WA5_0967).
10. (S)-Malate <=> Oxaloacetate. (S)-Malate + NAD+ <=> Oxaloacetate + NADH + H+ (R00342, EC 1.1.1.37). Catalysed by malate dehydrogenase: Mdh (WA5_2297). Alternatively: (S)-Malate + Quinone <=> Oxaloacetate + Hydroquinone (R00361, EC 1.1.5.4). Catalysed by malate dehydrogenase (quinone): Mqo (WA5_1926).

[Reaction sequence 3 (genes listed for only part of it)]
1. GTP <=> Formamidopyrimidine nucleoside triphosphate. GTP + H2O <=> Formamidopyrimidine nucleoside triphosphate (R00428, EC 3.5.4.16). Catalysed by GTP cyclohydrolase IA: FolE (WA5_2602).
2. Formamidopyrimidine nucleoside triphosphate <=> 2,5-Diaminopyrimidine nucleoside triphosphate. Formamidopyrimidine nucleoside triphosphate + H2O <=> 2,5-Diaminopyrimidine nucleoside triphosphate + Formate (R05046, EC 3.5.4.16). Catalysed by GTP cyclohydrolase IA: FolE.
3. 2,5-Diaminopyrimidine nucleoside triphosphate <=> 2,5-Diamino-6-(5'-triphosphoryl-3',4'-trihydroxy-2'-oxopentyl)-amino-4-oxopyrimidine (R05048, EC 3.5.4.16). Catalysed by GTP cyclohydrolase IA: FolE.
4. 2,5-Diamino-6-(5'-triphosphoryl-3',4'-trihydroxy-2'-oxopentyl)-amino-4-oxopyrimidine <=> 7,8-Dihydroneopterin 3'-triphosphate. 7,8-Dihydroneopterin 3'-triphosphate + H2O <=> 2,5-Diamino-6-(5'-triphosphoryl-3',4'-trihydroxy-2'-oxopentyl)-amino-4-oxopyrimidine (R04639, EC 3.5.4.16). Catalysed by GTP cyclohydrolase IA: FolE.
5. 7,8-Dihydroneopterin 3'-triphosphate <=> Dihydroneopterin phosphate. Reaction R04638. No gene is listed for this step.
6. Dihydroneopterin phosphate <=> 7,8-Dihydroneopterin. Reaction R04621. No gene is listed for this step.
Alternative to steps 5-6: 7,8-Dihydroneopterin 3'-triphosphate <=> 7,8-Dihydroneopterin. 7,8-Dihydroneopterin 3'-triphosphate + 3 H2O <=> 7,8-Dihydroneopterin + 3 Orthophosphate (R04620, EC 3.1.3.1). Catalysed by alkaline phosphatase: PhoB (WA5_2371); alkaline phosphatase D: PhoD (WA5_2185).
7. 7,8-Dihydroneopterin <=> 6-(Hydroxymethyl)-7,8-dihydropterin. 7,8-Dihydroneopterin <=> Glycolaldehyde + 6-(Hydroxymethyl)-7,8-dihydropterin (R03504, EC 4.1.2.25). Catalysed by 7,8-dihydroneopterin aldolase/epimerase/oxygenase: FolX (WA5_2600).
8. 6-(Hydroxymethyl)-7,8-dihydropterin <=> 6-Hydroxymethyl-7,8-dihydropterin diphosphate. ATP + 6-(Hydroxymethyl)-7,8-dihydropterin <=> AMP + 6-Hydroxymethyl-7,8-dihydropterin diphosphate (R03503, EC 2.7.6.3). Catalysed by 2-amino-4-hydroxy-6-hydroxymethyldihydropteridine diphosphokinase: FolK (WA5_2599).
9. From the product of step 7: 6-(Hydroxymethyl)-7,8-dihydropterin <=> Dihydropteroate. 6-(Hydroxymethyl)-7,8-dihydropterin + 4-Aminobenzoate <=> Dihydropteroate + H2O (R03066, EC 2.5.1.15). Catalysed by dihydropteroate synthase: FolP1 (WA5_2601).
10. From the product of step 8: 6-Hydroxymethyl-7,8-dihydropterin diphosphate <=> Dihydropteroate. 6-Hydroxymethyl-7,8-dihydropterin diphosphate + 4-Aminobenzoate <=> Diphosphate + Dihydropteroate (R03067, EC 2.5.1.15). Catalysed by dihydropteroate synthase: FolP1.
11. Dihydropteroate <=> Dihydrofolate. ATP + Dihydropteroate + L-Glutamate <=> ADP + Orthophosphate + Dihydrofolate (R02237, EC 6.3.2.12, 6.3.2.17). Catalysed by dihydrofolate synthase / folylpolyglutamate synthase: FolC (WA5_2292).
12. Dihydrofolate <=> Tetrahydrofolate. Tetrahydrofolate + NAD+ <=> Dihydrofolate + NADH + H+ (R00936, EC 1.5.1.3). Catalysed by dihydrofolate reductase: FolA (WA5_0809). Alternatively: Tetrahydrofolate + NADP+ <=> Dihydrofolate + NADPH + H+ (R00939, EC 1.5.1.3). Catalysed by dihydrofolate reductase: FolA.

[Reaction sequence 4]
1. 5-Phospho-alpha-D-ribose 1-diphosphate + L-Glutamine <=> 5-Phosphoribosylamine. 5-Phosphoribosylamine + Diphosphate + L-Glutamate <=> L-Glutamine + 5-Phospho-alpha-D-ribose 1-diphosphate + H2O (R01072, EC 2.4.2.14). Catalysed by amidophosphoribosyltransferase: PurF (WA5_2495).
2. 5-Phosphoribosylamine <=> 5'-Phosphoribosylglycinamide. ATP + 5-Phosphoribosylamine + Glycine <=> ADP + Orthophosphate + 5'-Phosphoribosylglycinamide (R04144, EC 6.3.4.13). Catalysed by phosphoribosylamine---glycine ligase: PurD (WA5_2511).
3. 5'-Phosphoribosylglycinamide <=> 5'-Phosphoribosyl-N-formylglycinamide. 10-Formyltetrahydrofolate + 5'-Phosphoribosylglycinamide <=> Tetrahydrofolate + 5'-Phosphoribosyl-N-formylglycinamide (R04325, EC 2.1.2.2). Catalysed by phosphoribosylglycinamide formyltransferase 1: PurN (WA5_0826). Alternatively: Formate + ATP + 5'-Phosphoribosylglycinamide <=> ADP + Orthophosphate + 5'-Phosphoribosyl-N-formylglycinamide (R06974, EC 6.3.1.21). Catalysed by phosphoribosylglycinamide formyltransferase 2: PurT (WA5_2663).
4. 5'-Phosphoribosyl-N-formylglycinamide <=> 2-(Formamido)-N1-(5'-phosphoribosyl)acetamidine. ATP + 5'-Phosphoribosyl-N-formylglycinamide + L-Glutamine + H2O <=> ADP + Orthophosphate + 2-(Formamido)-N1-(5'-phosphoribosyl)acetamidine + L-Glutamate (R04463, EC 6.3.5.3). Catalysed by phosphoribosylformylglycinamidine synthase subunit PurS: PurS (WA5_2501); phosphoribosylformylglycinamidine synthase subunit PurQ / glutaminase: PurQ (WA5_2500); phosphoribosylformylglycinamidine synthase subunit PurL: PurL (WA5_2499).
5. 2-(Formamido)-N1-(5'-phosphoribosyl)acetamidine <=> Aminoimidazole ribotide. ATP + 2-(Formamido)-N1-(5'-phosphoribosyl)acetamidine <=> ADP + Orthophosphate + Aminoimidazole ribotide (R04208, EC 6.3.3.1). Catalysed by phosphoribosylformylglycinamidine cyclo-ligase: PurM (WA5_2494).
6. Aminoimidazole ribotide <=> 5-Carboxyamino-1-(5-phospho-D-ribosyl)imidazole. ATP + Aminoimidazole ribotide + HCO3- <=> ADP + Orthophosphate + 5-Carboxyamino-1-(5-phospho-D-ribosyl)imidazole (R07404, EC 6.3.4.18). Catalysed by 5-(carboxyamino)imidazole ribonucleotide synthase: PurK (WA5_0681).
7. 5-Carboxyamino-1-(5-phospho-D-ribosyl)imidazole <=> 1-(5-Phospho-D-ribosyl)-5-amino-4-imidazolecarboxylate (R07405, EC 5.4.99.18). Catalysed by 5-(carboxyamino)imidazole ribonucleotide mutase: PurE (WA5_0684).
8. 1-(5-Phospho-D-ribosyl)-5-amino-4-imidazolecarboxylate <=> 1-(5'-Phosphoribosyl)-5-amino-4-(N-succinocarboxamide)-imidazole. ATP + 1-(5-Phospho-D-ribosyl)-5-amino-4-imidazolecarboxylate + L-Aspartate <=> ADP + Orthophosphate + 1-(5'-Phosphoribosyl)-5-amino-4-(N-succinocarboxamide)-imidazole (R04591, EC 6.3.2.6). Catalysed by phosphoribosylaminoimidazole-succinocarboxamide synthase: HemH (WA5_2508).
9. 1-(5'-Phosphoribosyl)-5-amino-4-(N-succinocarboxamide)-imidazole <=> 1-(5'-Phosphoribosyl)-5-amino-4-imidazolecarboxamide. 1-(5'-Phosphoribosyl)-5-amino-4-(N-succinocarboxamide)-imidazole <=> Fumarate + 1-(5'-Phosphoribosyl)-5-amino-4-imidazolecarboxamide (R04559, EC 4.3.2.2). Catalysed by adenylosuccinate lyase: PurB (WA5_2509).
10. 1-(5'-Phosphoribosyl)-5-amino-4-imidazolecarboxamide <=> 1-(5'-Phosphoribosyl)-5-formamido-4-imidazolecarboxamide. 10-Formyltetrahydrofolate + 1-(5'-Phosphoribosyl)-5-amino-4-imidazolecarboxamide <=> Tetrahydrofolate + 1-(5'-Phosphoribosyl)-5-formamido-4-imidazolecarboxamide (R04560, EC 2.1.2.3). Catalysed by phosphoribosylaminoimidazolecarboxamide formyltransferase / IMP cyclohydrolase: PurH (WA5_0827).
11. 1-(5'-Phosphoribosyl)-5-formamido-4-imidazolecarboxamide <=> IMP. IMP + H2O <=> 1-(5'-Phosphoribosyl)-5-formamido-4-imidazolecarboxamide (R01127, EC 3.5.4.10). Catalysed by phosphoribosylaminoimidazolecarboxamide formyltransferase / IMP cyclohydrolase: PurH.

[Reaction sequence 5]
1. beta-D-Glucose 6-phosphate <=> D-Glucono-1,5-lactone 6-phosphate. beta-D-Glucose 6-phosphate + NADP+ <=> D-Glucono-1,5-lactone 6-phosphate + NADPH + H+ (R02736, EC 1.1.1.363, 1.1.1.49). Catalysed by glucose-6-phosphate 1-dehydrogenase: Zwf (WA5_1514). Alternatively: beta-D-Glucose 6-phosphate + NAD+ <=> D-Glucono-1,5-lactone 6-phosphate + NADH + H+ (R10907, EC 1.1.1.363). Catalysed by glucose-6-phosphate 1-dehydrogenase: Zwf.
2. D-Glucono-1,5-lactone 6-phosphate <=> 6-Phospho-D-gluconate. D-Glucono-1,5-lactone 6-phosphate + H2O <=> 6-Phospho-D-gluconate (R02035, EC 3.1.1.31). Catalysed by 6-phosphogluconolactonase: DevB (WA5_1516).
3. 6-Phospho-D-gluconate <=> D-Ribulose 5-phosphate. 6-Phospho-D-gluconate + NADP+ <=> D-Ribulose 5-phosphate + CO2 + NADPH + H+ (R01528, EC 1.1.1.44). Catalysed by 6-phosphogluconate dehydrogenase: Gnd (WA5_1396). Alternatively: 6-Phospho-D-gluconate + NAD+ <=> D-Ribulose 5-phosphate + CO2 + NADH + H+ (R10221, EC 1.1.1.343). Catalysed by 6-phosphogluconate dehydrogenase: Gnd.
4. D-Ribulose 5-phosphate <=> D-Xylulose 5-phosphate (R01529, EC 5.1.3.1). Catalysed by ribulose-phosphate 3-epimerase: Rpe (WA5_1536).
5. From the product of step 3: D-Ribulose 5-phosphate <=> D-Ribose 5-phosphate. D-Ribose 5-phosphate <=> D-Ribulose 5-phosphate (R01056, EC 5.3.1.6). Catalysed by ribose 5-phosphate isomerase B: Rpi (WA5_2337).
6. D-Ribose 5-phosphate + D-Xylulose 5-phosphate <=> Sedoheptulose 7-phosphate + D-Glyceraldehyde 3-phosphate. Sedoheptulose 7-phosphate + D-Glyceraldehyde 3-phosphate <=> D-Ribose 5-phosphate + D-Xylulose 5-phosphate (R01641, EC 2.2.1.1). Catalysed by transketolase: Tkt (WA5_1512).
7. Sedoheptulose 7-phosphate + D-Glyceraldehyde 3-phosphate <=> D-Erythrose 4-phosphate + D-Fructose 6-phosphate (R08575, EC 2.2.1.2). Catalysed by transaldolase: Tal (WA5_1513).
8. D-Erythrose 4-phosphate + D-Xylulose 5-phosphate <=> D-Fructose 6-phosphate + D-Glyceraldehyde 3-phosphate. D-Fructose 6-phosphate + D-Glyceraldehyde 3-phosphate <=> D-Erythrose 4-phosphate + D-Xylulose 5-phosphate (R01067, EC 2.2.1.1). Catalysed by transketolase: Tkt.
9. D-Fructose 6-phosphate <=> alpha-D-Glucose 6-phosphate. alpha-D-Glucose 6-phosphate <=> D-Fructose 6-phosphate (R13199, EC 5.3.1.9). Catalysed by glucose-6-phosphate isomerase: Pgi (WA5_0817).
10. alpha-D-Glucose 6-phosphate <=> beta-D-Glucose 6-phosphate (R02739, EC 5.1.3.15, 5.3.1.9). Catalysed by glucose-6-phosphate 1-epimerase: WA5_2246; glucose-6-phosphate isomerase: Pgi.

[Reaction sequence 6]
1. Pyruvate <=> (S)-2-Acetolactate. (S)-2-Acetolactate + CO2 <=> 2 Pyruvate (R00226, EC 2.2.1.6). Catalysed by acetolactate synthase I/II/III large subunit: IlvB (WA5_1222); acetolactate synthase I/III small subunit: IlvN (WA5_1223).
2. (S)-2-Acetolactate <=> 3-Hydroxy-3-methyl-2-oxobutanoic acid (R05071, EC 1.1.1.86). Catalysed by ketol-acid reductoisomerase: IlvC (WA5_1224).
3. 3-Hydroxy-3-methyl-2-oxobutanoic acid => (R)-2,3-Dihydroxy-3-methylbutanoate. (R)-2,3-Dihydroxy-3-methylbutanoate + NADP+ <=> 3-Hydroxy-3-methyl-2-oxobutanoic acid + NADPH + H+ (R04440, EC 1.1.1.86). Catalysed by ketol-acid reductoisomerase: IlvC.
Alternative to steps 2-3: (S)-2-Acetolactate => (R)-2,3-Dihydroxy-3-methylbutanoate. (R)-2,3-Dihydroxy-3-methylbutanoate + NADP+ <=> (S)-2-Acetolactate + NADPH + H+ (R04439, EC 1.1.1.86). Catalysed by ketol-acid reductoisomerase: IlvC.
4. (R)-2,3-Dihydroxy-3-methylbutanoate <=> 3-Methyl-2-oxobutanoic acid. (R)-2,3-Dihydroxy-3-methylbutanoate <=> 3-Methyl-2-oxobutanoic acid + H2O (R04441, EC 4.2.1.9). Catalysed by dihydroxy-acid dehydratase: IlvD (WA5_1219).
5. 3-Methyl-2-oxobutanoic acid <=> L-Valine. L-Valine + 2-Oxoglutarate <=> 3-Methyl-2-oxobutanoic acid + L-Glutamate (R01214, EC 2.6.1.42). Catalysed by branched-chain amino acid aminotransferase: IlvE (WA5_2123).
6. New starting compound: 2-Oxobutanoate <=> (S)-2-Aceto-2-hydroxybutanoate. Pyruvate + 2-Oxobutanoate <=> (S)-2-Aceto-2-hydroxybutanoate + CO2 (R08648, EC 2.2.1.6). Catalysed by acetolactate synthase I/II/III large subunit: IlvB; acetolactate synthase I/III small subunit: IlvN.
7. (S)-2-Aceto-2-hydroxybutanoate <=> (R)-3-Hydroxy-3-methyl-2-oxopentanoate (R05069, EC 1.1.1.86). Catalysed by ketol-acid reductoisomerase: IlvC.
8. (R)-3-Hydroxy-3-methyl-2-oxopentanoate => (R)-2,3-Dihydroxy-3-methylpentanoate. (R)-2,3-Dihydroxy-3-methylpentanoate + NADP+ <=> (R)-3-Hydroxy-3-methyl-2-oxopentanoate + NADPH + H+ (R05068, EC 1.1.1.86). Catalysed by ketol-acid reductoisomerase: IlvC.
9. (R)-2,3-Dihydroxy-3-methylpentanoate <=> (S)-3-Methyl-2-oxopentanoic acid. (R)-2,3-Dihydroxy-3-methylpentanoate <=> (S)-3-Methyl-2-oxopentanoic acid + H2O (R05070, EC 4.2.1.9). Catalysed by dihydroxy-acid dehydratase: IlvD.
10. (S)-3-Methyl-2-oxopentanoic acid <=> L-Isoleucine. L-Isoleucine + 2-Oxoglutarate <=> (S)-3-Methyl-2-oxopentanoic acid + L-Glutamate (R02199, EC 2.6.1.42). Catalysed by branched-chain amino acid aminotransferase: IlvE.

[Reaction sequence 7]
1. alpha-D-Glucose <=> alpha-D-Glucose 6-phosphate. ATP + alpha-D-Glucose <=> ADP + alpha-D-Glucose 6-phosphate (R01786, EC 2.7.1.2). Catalysed by glucokinase: Glk (WA5_2105), WA5_2558. Alternatively: Polyphosphate + alpha-D-Glucose <=> Polyphosphate + alpha-D-Glucose 6-phosphate (R02189, EC 2.7.1.63). Catalysed by polyphosphate glucokinase: PpgK (WA5_1835).
2. alpha-D-Glucose 6-phosphate <=> D-Fructose 6-phosphate. Reaction R13199 (Pgi), as in step 9 of reaction sequence 5.
3. D-Fructose 6-phosphate <=> D-Fructose 1,6-bisphosphate. ATP + D-Fructose 6-phosphate <=> ADP + D-Fructose 1,6-bisphosphate (R00756, EC 2.7.1.11). Catalysed by ATP-dependent phosphofructokinase / diphosphate-dependent phosphofructokinase: PfkA (WA5_1202).
4. D-Fructose 1,6-bisphosphate <=> Glycerone phosphate + D-Glyceraldehyde 3-phosphate (R01068, EC 4.1.2.13). Catalysed by fructose-bisphosphate aldolase, class II: Fda (WA5_2673).
5. Glycerone phosphate <=> D-Glyceraldehyde 3-phosphate. D-Glyceraldehyde 3-phosphate <=> Glycerone phosphate (R01015, EC 5.3.1.1). Catalysed by triosephosphate isomerase (TIM): Tpi (WA5_1524).
6. D-Glyceraldehyde 3-phosphate <=> 3-Phospho-D-glyceroyl phosphate. D-Glyceraldehyde 3-phosphate + Orthophosphate + NAD+ <=> 3-Phospho-D-glyceroyl phosphate + NADH + H+ (R01061, EC 1.2.1.12). Catalysed by glyceraldehyde 3-phosphate dehydrogenase (phosphorylating): GapX (WA5_0900), Gap (WA5_1526).
7. 3-Phospho-D-glyceroyl phosphate <=> 3-Phospho-D-glycerate. ATP + 3-Phospho-D-glycerate <=> ADP + 3-Phospho-D-glyceroyl phosphate (R01512, EC 2.7.2.3). Catalysed by phosphoglycerate kinase: Pgk (WA5_1525).
8. 3-Phospho-D-glycerate <=> 2-Phospho-D-glycerate. 2-Phospho-D-glycerate <=> 3-Phospho-D-glycerate (R01518, EC 5.4.2.11). Catalysed by 2,3-bisphosphoglycerate-dependent phosphoglycerate mutase: GpmA (WA5_0390).
9. 2-Phospho-D-glycerate <=> Phosphoenolpyruvate. 2-Phospho-D-glycerate <=> Phosphoenolpyruvate + H2O (R00658, EC 4.2.1.11). Catalysed by enolase 1/2/3: Eno (WA5_0935).
10. Phosphoenolpyruvate <=> Pyruvate. ATP + Pyruvate <=> ADP + Phosphoenolpyruvate (R00200, EC 2.7.1.40). Catalysed by pyruvate kinase: Pyk (WA5_2008), WA5_2809.

[Reaction sequence 8]
1. 5-Phospho-alpha-D-ribose 1-diphosphate <=> 1-(5-Phospho-D-ribosyl)-ATP. 1-(5-Phospho-D-ribosyl)-ATP + Diphosphate <=> ATP + 5-Phospho-alpha-D-ribose 1-diphosphate (R01071, EC 2.4.2.17). Catalysed by ATP phosphoribosyltransferase: HisG (WA5_1447).
2. 1-(5-Phospho-D-ribosyl)-ATP <=> Phosphoribosyl-AMP. 1-(5-Phospho-D-ribosyl)-ATP + H2O <=> Phosphoribosyl-AMP + Diphosphate (R04035, EC 3.6.1.31). Catalysed by phosphoribosyl-ATP pyrophosphohydrolase: HisE (WA5_1448).
3. Phosphoribosyl-AMP <=> 5-(5-Phospho-D-ribosylaminoformimino)-1-(5-phosphoribosyl)-imidazole-4-carboxamide. Phosphoribosyl-AMP + H2O <=> 5-(5-Phospho-D-ribosylaminoformimino)-1-(5-phosphoribosyl)-imidazole-4-carboxamide (R04037, EC 3.5.4.19). Catalysed by phosphoribosyl-AMP cyclohydrolase: HisI (WA5_2012).
4. 5-(5-Phospho-D-ribosylaminoformimino)-1-(5-phosphoribosyl)-imidazole-4-carboxamide <=> N-(5'-Phospho-D-1'-ribulosylformimino)-5-amino-1-(5''-phospho-D-ribosyl)-4-imidazolecarboxamide (R04640, EC 5.3.1.16). Catalysed by phosphoribosyl isomerase A: HisA (WA5_2015).
5. N-(5'-Phospho-D-1'-ribulosylformimino)-5-amino-1-(5''-phospho-D-ribosyl)-4-imidazolecarboxamide <=> D-erythro-1-(Imidazol-4-yl)glycerol 3-phosphate. N-(5'-Phospho-D-1'-ribulosylformimino)-5-amino-1-(5''-phospho-D-ribosyl)-4-imidazolecarboxamide + L-Glutamine <=> D-erythro-1-(Imidazol-4-yl)glycerol 3-phosphate + 1-(5'-Phosphoribosyl)-5-amino-4-imidazolecarboxamide + L-Glutamate (R04558, EC 4.3.2.10). Catalysed by imidazole glycerol-phosphate synthase subunit HisF: HisF (WA5_2013); imidazole glycerol-phosphate synthase subunit HisH: HisH (WA5_2016).
6. D-erythro-1-(Imidazol-4-yl)glycerol 3-phosphate <=> 3-(Imidazol-4-yl)-2-oxopropyl phosphate. D-erythro-1-(Imidazol-4-yl)glycerol 3-phosphate <=> 3-(Imidazol-4-yl)-2-oxopropyl phosphate + H2O (R03457, EC 4.2.1.19). Catalysed by imidazoleglycerol-phosphate dehydratase: HisB (WA5_2019).
7. 3-(Imidazol-4-yl)-2-oxopropyl phosphate <=> L-Histidinol phosphate. L-Histidinol phosphate + 2-Oxoglutarate <=> 3-(Imidazol-4-yl)-2-oxopropyl phosphate + L-Glutamate (R03243, EC 2.6.1.9). Catalysed by histidinol-phosphate aminotransferase: Pat (WA5_0215), HisC (WA5_2020).
8. L-Histidinol phosphate <=> L-Histidinol. L-Histidinol phosphate + H2O <=> L-Histidinol + Orthophosphate (R03013, EC 3.1.3.15). Catalysed by histidinol-phosphatase: HisN (WA5_0765).
9. L-Histidinol <=> L-Histidinal. L-Histidinol + NAD+ <=> L-Histidinal + NADH + H+ (R03012, EC 1.1.1.23). Catalysed by histidinol dehydrogenase: HisD (WA5_2021).
10. L-Histidinal <=> L-Histidine. L-Histidinal + H2O + NAD+ <=> L-Histidine + NADH + H+ (R01163, EC 1.1.1.23). Catalysed by histidinol dehydrogenase: HisD.

[Reaction sequence 9]
1. L-Aspartate <=> 4-Phospho-L-aspartate. ATP + L-Aspartate <=> ADP + 4-Phospho-L-aspartate (R00480, EC 2.7.2.4). Catalysed by aspartate kinase: LysC (WA5_0247).
2. 4-Phospho-L-aspartate <=> L-Aspartate 4-semialdehyde. L-Aspartate 4-semialdehyde + Orthophosphate + NADP+ <=> 4-Phospho-L-aspartate + NADPH + H+ (R02291, EC 1.2.1.11). Catalysed by aspartate-semialdehyde dehydrogenase: Asd (WA5_0248).
3. L-Aspartate 4-semialdehyde <=> (2S,4S)-4-Hydroxy-2,3,4,5-tetrahydrodipicolinate. L-Aspartate 4-semialdehyde + Pyruvate <=> (2S,4S)-4-Hydroxy-2,3,4,5-tetrahydrodipicolinate + H2O (R10147, EC 4.3.3.7). Catalysed by 4-hydroxy-tetrahydrodipicolinate synthase: DapA (WA5_1896), NanA (WA5_2557).
4. (2S,4S)-4-Hydroxy-2,3,4,5-tetrahydrodipicolinate <=> 2,3,4,5-Tetrahydrodipicolinate. 2,3,4,5-Tetrahydrodipicolinate + NAD+ + H2O <=> (2S,4S)-4-Hydroxy-2,3,4,5-tetrahydrodipicolinate + NADH + H+ (R04198, EC 1.17.1.8). Catalysed by 4-hydroxy-tetrahydrodipicolinate reductase: DapB (WA5_1898). Alternatively: 2,3,4,5-Tetrahydrodipicolinate + NADP+ + H2O <=> (2S,4S)-4-Hydroxy-2,3,4,5-tetrahydrodipicolinate + NADPH + H+ (R04199, EC 1.17.1.8). Catalysed by 4-hydroxy-tetrahydrodipicolinate reductase: DapB.
5. 2,3,4,5-Tetrahydrodipicolinate <=> N-Succinyl-2-L-amino-6-oxoheptanedioate. Succinyl-CoA + 2,3,4,5-Tetrahydrodipicolinate + H2O <=> CoA + N-Succinyl-2-L-amino-6-oxoheptanedioate (R04365, EC 2.3.1.117). Catalysed by 2,3,4,5-tetrahydropyridine-2,6-dicarboxylate N-succinyltransferase: DapD (WA5_1061), DapD2 (WA5_1063).
6. N-Succinyl-2-L-amino-6-oxoheptanedioate <=> N-Succinyl-LL-2,6-diaminoheptanedioate. N-Succinyl-LL-2,6-diaminoheptanedioate + 2-Oxoglutarate <=> N-Succinyl-2-L-amino-6-oxoheptanedioate + L-Glutamate (R04475, EC 2.6.1.17). Catalysed by acetylornithine/N-succinyldiaminopimelate aminotransferase: ArgD (WA5_1343); N-succinyldiaminopimelate aminotransferase: WA5_0780.
7. N-Succinyl-LL-2,6-diaminoheptanedioate <=> LL-2,6-Diaminoheptanedioate. N-Succinyl-LL-2,6-diaminoheptanedioate + H2O <=> Succinate + LL-2,6-Diaminoheptanedioate (R02734, EC 3.5.1.18). Catalysed by succinyl-diaminopimelate desuccinylase: DapE (WA5_1064).
8. LL-2,6-Diaminoheptanedioate <=> meso-2,6-Diaminoheptanedioate (R02735, EC 5.1.1.7). Catalysed by diaminopimelate epimerase: DapF (WA5_1868).
9. meso-2,6-Diaminoheptanedioate <=> L-Lysine. meso-2,6-Diaminoheptanedioate <=> L-Lysine + CO2 (R00451, EC 4.1.1.20). Catalysed by diaminopimelate decarboxylase: LysA (WA5_1133), WA5_2054.

Name of this pathway: Metabolic pathways - Corynebacterium glutamicum K051
KEGG pathway cgu01100
Class: Pathway map
